Pyruvate metabolism in Myroides profundi
Subsystem of KBase model GCF_000833025.1, a genome-scale metabolic model of Myroides profundi. It holds 6 reactions and 5 genes.
The model file names no subsystems; reactions are grouped by the subsystem or pathway that their identifiers have in BiGG, VMH, KEGG or MetaCyc, so a group may be only a fragment of its pathway.

1. (S)-Malate:(acceptor) oxidoreductase, EC 1.1.5.4
   FAD + H+ + L-Malate <=> Oxaloacetate + FADH2  (cytosol)
   Genes: MPR_RS07530

2. (R)-Lactate:ferricytochrome-c 2-oxidoreductase, EC 1.1.2.4
   2 Cytochrome c3+ + D-Lactate <=> Pyruvate + 2 H+ + 2 Cytochrome c2+  (cytosol)
   Genes: MPR_RS02285

3. (R)-Lactate:NAD+ oxidoreductase, EC 1.1.1.28
   NAD + D-Lactate <=> NADH + Pyruvate + H+  (cytosol)
   Genes: MPR_RS02285

4. (S)-lactaldehyde:NAD+ oxidoreductase, EC 1.2.1.-, 1.2.1.21, 1.2.1.22
   H2O + NAD + L-Lactaldehyde <=> NADH + 2 H+ + L-Lactate  (cytosol)
   Genes: MPR_RS17765

5. (S)-Malate:NADP+ oxidoreductase(oxaloacetate-decarboxylating), EC 1.1.1.40
   NADP + L-Malate => NADPH + CO2 + Pyruvate  (cytosol)
   Genes: MPR_RS02645

6. (R)-S-Lactoylglutathione methylglyoxal-lyase (isomerizing), EC 4.4.1.5
   (R)-S-Lactoylglutathione <=> GSH + 2-Oxopropanal  (cytosol)
   Genes: MPR_RS14940